Cardiolipin Biosynthesis CL(18:1(11Z)/18:1(9Z)/18:1(9Z)/16:1(9Z)) (SMP0070509, PW071525)

Organism: Mus musculus
Category: Metabolite Pathway / Metabolic
Propagated by homology from SMP0028613

Description
Cardiolipin (CL) is an important component of the inner mitochondrial membrane where it constitutes about 20% of the total lipid composition. It is essential for the optimal function of numerous enzymes that are involved in mitochondrial energy metabolism (Wikipedia). Cardiolipin biosynthesis occurs mainly in the mitochondria, but there also exists an alternative synthesis route for CDP-diacylglycerol that takes place in the endoplasmic reticulum. This second route may supplement this pathway. All membrane-localized enzymes are coloured dark green in the image. First, dihydroxyacetone phosphate (or glycerone phosphate) from glycolysis is used by the cytosolic enzyme glycerol-3-phosphate dehydrogenase [NAD(+)] to synthesize sn-glycerol 3-phosphate. Second, the mitochondrial outer membrane enzyme glycerol-3-phosphate acyltransferase esterifies an acyl-group to the sn-1 position of sn-glycerol 3-phosphate to form 1-acyl-sn-glycerol 3-phosphate (lysophosphatidic acid or LPA). Third, the enzyme 1-acyl-sn-glycerol-3-phosphate acyltransferase converts LPA into phosphatidic acid (PA or 1,2-diacyl-sn-glycerol 3-phosphate) by esterifying an acyl-group to the sn-2 position of the glycerol backbone. PA is then transferred to the inner mitochondrial membrane to continue cardiolipin synthesis. Fourth, magnesium-dependent phosphatidate cytidylyltransferase catalyzes the conversion of PA into CDP-diacylglycerol. Fifth, CDP-diacylglycerol--glycerol-3-phosphate 3-phosphatidyltransferase synthesizes phosphatidylglycerophosphate (PGP). Sixth, phosphatidylglycerophosphatase and protein-tyrosine phosphatase dephosphorylates PGP to form phosphatidylglycerol (PG). Last, cardiolipin synthase catalyzes the synthesis of cardiolipin by transferring a phosphatidyl group from a second CDP-diacylglycerol to PG. It requires a divalent metal cation cofactor.

Proteins
Glycerol-3-phosphate acyltransferase 1, mitochondrial (Gpam, Q61586); Phosphatidylglycerophosphatase and protein-tyrosine phosphatase 1 (Ptpmt1, Q66GT5); CDP-diacylglycerol--glycerol-3-phosphate 3-phosphatidyltransferase, mitochondrial (Pgs1, Q8BHF7); Phosphatidate cytidylyltransferase 2 (Cds2, Q99L43); 1-acyl-sn-glycerol-3-phosphate acyltransferase epsilon (Agpat5, Q9D1E8); Cardiolipin synthase (CMP-forming) (Crls1, Q80ZM8); Glycerol-3-phosphate dehydrogenase [NAD(+)], cytoplasmic (Gpd1, P13707)

Metabolites
CDP-DG(18:1(11Z)/18:1(9Z)); CDP-DG(18:1(9Z)/16:1(9Z)); CL(18:1(11Z)/18:1(9Z)/18:1(9Z)/16:1(9Z)); Coenzyme A; Cytidine monophosphate; Cytidine triphosphate; Dihydroxyacetone phosphate; Glycerol 3-phosphate; Hydrogen Ion; LPA(18:1(11Z)/0:0); NAD; NADH; Oleoyl-CoA; PA(18:1(11Z)/18:1(9Z)); PG(18:1(11Z)/18:1(9Z)); PGP(18:1(11Z)/18:1(9Z)); Phosphate; Pyrophosphate; Water; cis-Vaccenoyl-CoA

Reactions and transport
1. NADH + Dihydroxyacetone phosphate + Hydrogen Ion => NAD + Glycerol 3-phosphate; catalyst: Glycerol-3-phosphate dehydrogenase [NAD(+)], cytoplasmic (Gpd1)
2. Glycerol 3-phosphate + cis-Vaccenoyl-CoA => Coenzyme A + LPA(18:1(11Z)/0:0); catalyst: Glycerol-3-phosphate acyltransferase 1, mitochondrial (Gpam)
3. Oleoyl-CoA + LPA(18:1(11Z)/0:0) => Coenzyme A + PA(18:1(11Z)/18:1(9Z)); catalyst: 1-acyl-sn-glycerol-3-phosphate acyltransferase epsilon (Agpat5)
4. Transport: PA(18:1(11Z)/18:1(9Z)) [Mitochondrial Outer Membrane] => PA(18:1(11Z)/18:1(9Z)) [Mitochondrial Inner Membrane]
5. Cytidine triphosphate + PA(18:1(11Z)/18:1(9Z)) => CDP-DG(18:1(11Z)/18:1(9Z)) + Pyrophosphate; catalyst: Phosphatidate cytidylyltransferase 2 (Cds2); EC 2.7.7.41
6. CDP-DG(18:1(11Z)/18:1(9Z)) + Glycerol 3-phosphate => Cytidine monophosphate + PGP(18:1(11Z)/18:1(9Z)); catalyst: CDP-diacylglycerol--glycerol-3-phosphate 3-phosphatidyltransferase, mitochondrial (Pgs1); EC 2.7.8.5
7. PGP(18:1(11Z)/18:1(9Z)) + Water => PG(18:1(11Z)/18:1(9Z)) + Phosphate; catalyst: Phosphatidylglycerophosphatase and protein-tyrosine phosphatase 1 (Ptpmt1)
8. CDP-DG(18:1(9Z)/16:1(9Z)) + PG(18:1(11Z)/18:1(9Z)) => Cytidine monophosphate + CL(18:1(11Z)/18:1(9Z)/18:1(9Z)/16:1(9Z)); catalyst: Cardiolipin synthase (CMP-forming) (Crls1)

Linked pathways
Glycolysis via Dihydroxyacetone phosphate

References
PMID 22409430